bin12.fa_assembly.RAST.mdl (vicru93/Community-scale-metabolic-modelling-in-AD): D-Glutamine and D-glutamate metabolism
Organism: an organism or community that the file does not name
3 reactions and 6 genes.
The model file names no subsystems; reactions are grouped by the subsystem or pathway that their identifiers have in BiGG, VMH, KEGG or MetaCyc, so a group may be only a fragment of its pathway.

- ATP + L-Alanine + UDP-MurNAc -> ADP + Phosphate + H+ + UDP-N-acetylmuramoyl-L-alanine in the cytosol. UDP-N-acetylmuramate:L-alanine ligase (ADP-forming) (EC 6.3.2.8), encoded by bin12.fa_assembly.RAST.CDS.2414 and bin12.fa_assembly.RAST.CDS.2414_mRNA.
- ATP + D-Glutamate + UDP-N-acetylmuramoyl-L-alanine -> ADP + Phosphate + H+ + UDP-N-acetylmuramoyl-L-alanyl-D-glutamate in the cytosol. UDP-N-acetylmuramoyl-L-alanine:D-glutamate ligase(ADP-forming) (EC 6.3.2.9), encoded by (bin12.fa_assembly.RAST.CDS.2927_mRNA and bin12.fa_assembly.RAST.CDS.2927) or (bin12.fa_assembly.RAST.CDS.1468_mRNA and bin12.fa_assembly.RAST.CDS.1468).
- L-Glutamate -> D-Glutamate in the cytosol. glutamate racemase (EC 5.1.1.3), no gene assigned.